One subsystem of AGORA2 Parascardovia denticolens IPLA 20019, a genome-scale metabolic model of Parascardovia denticolens IPLA 20019, version 2.01: 34 reactions and 14 genes.
Reactions are grouped by the subsystem they have in other AGORA2 strains.

- N-Acetyl-beta-D-mannosaminyl-1,4-N-acetyl-D- glucosaminyldiphosphoundecaprenol + 45 CDPglycerol <-> 45 CMP + 45 H+ + Prenol-45n teichoic acid in the cytoplasm. CDP-glycerol polyglycerophosphate glycerophosphotransferase, no gene assigned.
- 45 D-alanine + 45 ATP + Prenol-45n teichoic acid -> 45 AMP + 45 H2O + 45 Diphosphate + Prenol-45n teichoic acid-alanine substituted in the cytoplasm. D-alanine-polyphosphoribitol ligase, no gene assigned.
- Peptidoglycan polymer (n-1 subunits) + Prenol-45n teichoic acid-alanine substituted <-> glycerol teichoic acid (n=45), linked, D-ala substituted + Undecaprenyl phosphate in the cytoplasm. Teichoic acid D-alanine substituted export, encoded by A200_RS01615 and unknown gene.
- UDP-N-acetyl-alpha-D-glucosamine(2-) + Undecaprenyl phosphate -> UMP + Undecaprenyl diphospho N-acetyl-glucosamine in the cytoplasm. UDP-N-acetylglucosamine:undecaprenylphosphate N-acetylglucosamine -1-phosphate transferase (EC 2.7.8.33), encoded by A200_RS05970.
- H2O + 30 UDP-N-acetyl-D-galactosamine(2-) + 30 UDPglucose <-> minor teichoic acid (acetylgalactosamine glucose phosphate, n=30) + 30 UDP + 30 UMP in the cytoplasm. Minor teichoic acid synthesis (n=30), no gene assigned.
- UDP-N-acetylmuramoyl-L-alanyl-gamma-D-glutamyl-L-lysyl-D-alanyl-D-alanine + Undecaprenyl phosphate -> Undecaprenyl-diphospho-N-acetylmuramoyl-L-alanyl-gamma-D-glutamyl-L-lysyl-D-alanyl-D-alanine + UMP in the cytoplasm. phospho-N-acetylmuramoyl-pentapeptide-transferase (gamma-glutamate) (EC 2.7.8.13), encoded by A200_RS03920.
- Undecaprenyl-diphospho-N-acetylmuramoyl-L-alanyl-gamma-D-glutamyl-L-lysyl-D-alanyl-D-alanine + UDP-N-acetyl-alpha-D-glucosamine(2-) -> H+ + Undecaprenyl-diphospho-N-acetylmuramoyl-(N-acetylglucosamine)-L-alanyl-gamma-D-glutamyl-L-lysyl-D-alanyl-D-alanine + UDP in the cytoplasm. UDP-N-acetylglucosamine-N-acetylmuramyl-(pentapeptide)pyrophosphoryl-undecaprenol N-acetylglucosamine transferase (EC 2.4.1.227), encoded by A200_RS03905.
- ATP + Ammonium + Undecaprenyl-diphospho-N-acetylmuramoyl-(N-acetylglucosamine)-L-alanyl-gamma-D-glutamyl-L-lysyl-D-alanyl-D-alanine -> ADP + H+ + phosphate + Undecaprenyl-diphospho-N-acetylmuramoyl-(N-acetylglucosamine)-L-alanyl-D-isoglutaminyl-L-lysyl-D-alanyl-D-alanine in the cytoplasm. glutamine synthetase (uaaGgla) (EC 6.3.1.2), encoded by A200_RS07230 or A200_RS05480.
- Undecaprenyl phosphate + UDP-N-acetylmuramoyl-L-alanyl-D-glutamyl-meso-2,6-diaminopimeloyl-D-alanyl-D-alanine -> Undecaprenyl-diphospho-N-acetylmuramoyl-L-alanyl-D-glutamyl-meso-2,6-diaminopimeloyl-D-alanyl-D-alanine + UMP in the cytoplasm. phospho-N-acetylmuramoyl-pentapeptide-transferase (meso-2,6-diaminopimelate) (EC 2.7.8.13), encoded by A200_RS03920.
- UDP-N-acetyl-alpha-D-glucosamine(2-) + Undecaprenyl-diphospho-N-acetylmuramoyl-L-alanyl-D-glutamyl-meso-2,6-diaminopimeloyl-D-alanyl-D-alanine -> H+ + Undecaprenyl-diphospho-N-acetylmuramoyl-(N-acetylglucosamine)-L-ala-D-glu-meso-2,6-diaminopimeloyl-D-ala-D-ala + UDP in the cytoplasm. UDP-N-acetylglucosamine-N-acetylmuramyl-(pentapeptide)pyrophosphoryl-undecaprenol N-acetylglucosamine transferase (EC 2.4.1.227), encoded by A200_RS03905.
- ATP + Ammonium + Undecaprenyl-diphospho-N-acetylmuramoyl-(N-acetylglucosamine)-L-ala-D-glu-meso-2,6-diaminopimeloyl-D-ala-D-ala -> ADP + H+ + phosphate + Undecaprenyl-diphospho-N-acetylmuramoyl-(N-acetylglucosamine)-L-alanyl-D-glutaminyl-meso-2,6-diaminopimeloyl-D-alanyl-D-alanine in the cytoplasm. glutamine synthetase (uaagmda) (EC 6.3.1.2), encoded by A200_RS07230 or A200_RS05480.
- Peptidoglycan polymer (n-1 subunits) + H+ + Undecaprenyl-diphospho-N-acetylmuramoyl-(N-acetylglucosamine)-L-ala-D-glu-meso-2,6-diaminopimeloyl-D-ala-D-ala -> Peptidoglycan polymer (n subunits) + CO2 + Undecaprenyl diphosphate in the cytoplasm. Peptidoglycan subunit synthesis, encoded by A200_RS06650 or A200_RS03065.
- H2O + Undecaprenyl diphosphate -> H+ + phosphate + Undecaprenyl phosphate in the cytoplasm. undecaprenyl-diphosphatase (EC 3.6.1.27), no gene assigned.
- Peptidoglycan polymer (n-1 subunits) + Prenol-45n teichoic acid-glucose substituted <-> glycerol teichoic acid (n=45), linked, glucose substituted + Undecaprenyl phosphate in the cytoplasm. Teichoic acid glucose substituted export, encoded by unknown gene and A200_RS01615.
- Peptidoglycan polymer (n-1 subunits) + Prenol-45n teichoic acid <-> glycerol teichoic acid (n=45), linked, unsubstituted + Undecaprenyl phosphate in the cytoplasm. Teichoic acid unsubstituted export, encoded by unknown gene and A200_RS01615.
- Prenol-45n teichoic acid + 45 UDPglucose <-> 45 H+ + Prenol-45n teichoic acid-glucose substituted + 45 UDP in the cytoplasm. Polyglycerol-phosphate alpha-glucosyltransferase, no gene assigned.
- Acetyl-CoA + D-Glucosamine 1-phosphate -> N-Acetyl-D-glucosamine 1-phosphate + CoA + H+ in the cytoplasm. glucosamine-1-phosphate N-acetyltransferase (EC 2.3.1.157), encoded by A200_RS07410 and A200_RS07410.
- ATP + Ammonium + Undecaprenyl-diphospho-N-acetylmuramoyl-(N-acetylglucosamine)-L-alanyl-D-glutamyl-L-lysyl-D-alanyl-D-alanine -> ADP + H+ + phosphate + Undecaprenyl-diphospho-N-acetylmuramoyl-(N-acetylglucosamine)-L-alanyl-D-glutaminyl-L-lysyl-D-alanyl-D-alanine in the cytoplasm. glutamine synthetase (uaaAgld) (EC 6.3.1.2), encoded by A200_RS07230 or A200_RS05480.
- D-Glucosamine 1-phosphate <-> D-Glucosamine 6-phosphate in the cytoplasm. phosphoglucosamine mutase (EC 5.4.2.10), encoded by A200_RS06590.
- Myristoyllipoteichoic acid (n=24), linked, unsubstituted + 24 UDP-N-acetyl-alpha-D-glucosamine(2-) <-> 24 H+ + Myristoyllipoteichoic acid (n=24), linked, N-acetyl-D-glucosamine + 24 UDP in the cytoplasm. myristoyl-lipoteichoic acid synthesis (n=24), linked, N-acetylglucosamine substituted (EC 2.7.8.-), encoded by A200_RS05970.
- Palmitoyllipoteichoic acid (n=24), linked, unsubstituted + 24 UDP-N-acetyl-alpha-D-glucosamine(2-) <-> 24 H+ + Palmitoyllipoteichoic acid (n=24), linked, N-acetyl-D-glucosamine + 24 UDP in the cytoplasm. palmitoyl-lipoteichoic acid synthesis (n=24), linked, N-acetylglucosamine substituted (EC 2.7.8.-), encoded by A200_RS05970.
- Stearoyllipoteichoic acid (n=24), linked, unsubstituted + 24 UDP-N-acetyl-alpha-D-glucosamine(2-) <-> 24 H+ + Stearoyllipoteichoic acid (n=24), linked, N-acetyl-D-glucosamine + 24 UDP in the cytoplasm. stearoyl-lipoteichoic acid synthesis (n=24), linked, N-acetylglucosamine substituted (EC 2.7.8.-), encoded by A200_RS05970.
- Anteisopentadecanoyllipoteichoic acid (n=24), linked, unsubstituted + 24 UDP-N-acetyl-alpha-D-glucosamine(2-) <-> Anteisopentadecanoyllipoteichoic acid (n=24), linked, N-acetyl-D-glucosamine + 24 H+ + 24 UDP in the cytoplasm. anteisopentadecanoyl-lipoteichoic acid synthesis (n=24), linked, N-acetylglucosamine substituted (EC 2.7.8.-), encoded by A200_RS05970.
- Anteisoheptadecanoyllipoteichoic acid (n=24), linked, unsubstituted + 24 UDP-N-acetyl-alpha-D-glucosamine(2-) <-> Anteisoheptadecanoyllipoteichoic acid (n=24), linked, N-acetyl-D-glucosamine + 24 H+ + 24 UDP in the cytoplasm. anteisoheptadecanoyl-lipoteichoic acid synthesis (n=24), linked, N-acetylglucosamine substituted (EC 2.7.8.-), encoded by A200_RS05970.
- Isotetradecanoyllipoteichoic acid (n=24), linked, unsubstituted + 24 UDP-N-acetyl-alpha-D-glucosamine(2-) <-> 24 H+ + Isotetradecanoyllipoteichoic acid (n=24), linked, N-acetyl-D-glucosamine + 24 UDP in the cytoplasm. isotetradecanoyl-lipoteichoic acid synthesis (n=24), linked, N-acetylglucosamine substituted (EC 2.7.8.-), encoded by A200_RS05970.
- Isopentadecanoyllipoteichoic acid (n=24), linked, unsubstituted + 24 UDP-N-acetyl-alpha-D-glucosamine(2-) <-> 24 H+ + Isopentadecanoyllipoteichoic acid (n=24), linked, N-acetyl-D-glucosamine + 24 UDP in the cytoplasm. isopentadecanoyl-lipoteichoic acid synthesis (n=24), linked, N-acetylglucosamine substituted (EC 2.7.8.-), encoded by A200_RS05970.
- Isohexadecanoyllipoteichoic acid (n=24), linked, unsubstituted + 24 UDP-N-acetyl-alpha-D-glucosamine(2-) <-> 24 H+ + Isohexadecanoyllipoteichoic acid (n=24), linked, N-acetyl-D-glucosamine + 24 UDP in the cytoplasm. isohexadecanoyl-lipoteichoic acid synthesis (n=24), linked, N-acetylglucosamine substituted (EC 2.7.8.-), encoded by A200_RS05970.
- Isoheptadecanoyllipoteichoic acid (n=24), linked, unsubstituted + 24 UDP-N-acetyl-alpha-D-glucosamine(2-) <-> 24 H+ + Isoheptadecanoyllipoteichoic acid (n=24), linked, N-acetyl-D-glucosamine + 24 UDP in the cytoplasm. isoheptadecanoyl-lipoteichoic acid synthesis (n=24), linked, N-acetylglucosamine substituted (EC 2.7.8.-), encoded by A200_RS05970.
- H+ + NADPH + UDP-N-acetyl-3-O-(1-carboxyvinyl)-D-glucosamine -> NADP+ + UDP-N-acetylmuramate in the cytoplasm. UDP-N-acetylenolpyruvoylglucosamine reductase (EC 1.1.1.158), encoded by A200_RS01805.
- L-alanine + ATP + UDP-N-acetylmuramate -> ADP + H+ + phosphate + UDP-N-acetylmuramoyl-L-alanine in the cytoplasm. UDP-N-acetylmuramoyl-L-alanine synthetase (EC 6.3.2.8), encoded by A200_RS03900.
- ATP + D-Glutamate + UDP-N-acetylmuramoyl-L-alanine -> ADP + H+ + phosphate + UDP-N-acetylmuramoyl-L-alanyl-D-glutamate in the cytoplasm. UDP-N-acetylmuramoyl-L-alanyl-D-glutamate synthetase (EC 6.3.2.9), encoded by A200_RS03915.
- meso-2,6-Diaminoheptanedioate + ATP + UDP-N-acetylmuramoyl-L-alanyl-D-glutamate -> ADP + H+ + phosphate + UDP-N-acetylmuramoyl-L-alanyl-D-gamma-glutamyl-meso-2,6-diaminopimelate in the cytoplasm. UDP-N-acetylmuramoyl-L-alanyl-D-glutamyl-meso-2,6-diaminopimelate synthetase (EC 6.3.2.13), encoded by A200_RS03930.
- D-Alanyl-D-alanine + ATP + UDP-N-acetylmuramoyl-L-alanyl-D-gamma-glutamyl-meso-2,6-diaminopimelate -> ADP + H+ + phosphate + UDP-N-acetylmuramoyl-L-alanyl-D-glutamyl-meso-2,6-diaminopimeloyl-D-alanyl-D-alanine in the cytoplasm. UDP-N-acetylmuramoyl-L-alanyl-D-glutamyl-meso-2,6-diaminopimeloyl-D-alanyl-D-alanine synthetase (EC 6.3.2.15), no gene assigned.
- Farnesyl diphosphate + 8 Isopentenyl diphosphate -> 8 Diphosphate + Undecaprenyl diphosphate in the cytoplasm. Undecaprenyl diphosphate synthase (EC 2.5.1.31), no gene assigned.

Subsystem: Cell wall biosynthesis